One subsystem of 138677.3 (emmamglass/PATHGENN), a genome-scale metabolic model of Chlamydia pneumoniae J138: 3 reactions and 4 genes.
The model file names no subsystems; reactions are grouped by the subsystem or pathway that their identifiers have in BiGG, VMH, KEGG or MetaCyc, so a group may be only a fragment of its pathway.
The model names genes by KEGG entries, such as cpn:CPn0307. These are probably homologs, not this organism's own genes.

1. 1,4-alpha-D-Glucan:orthophosphate alpha-D-glucosyltransferase, EC 2.4.1.1
   Glucose-1-phosphate + Amylose ⇌ Starch + Phosphate  (cytosol)
   Genes: cpn:CPn0307 or cpn:CPn0326

2. beta-D-Glucose 1-phosphate 1,6-phosphomutase, EC 5.4.2.6
   beta-D-Glucose 1-phosphate ⇌ beta-D-Glucose 6-phosphate  (cytosol)
   Genes: pcu:PC_RS01605

3. Adenosine Diphosphate Glucose Pyrophosphorylase, EC 2.7.7.27
   ATP + Glucose-1-phosphate → ADPglucose + PPi  (cytosol)
   Genes: cpn:CPn0607

Subsystem: Starch and sucrose metabolism